Chlorocyclohexane and chlorobenzene degradation in Methylobacterium radiotolerans
Subsystem of Methylobacterium_SEED_model (roschlec/phdproject), a genome-scale metabolic model of Methylobacterium radiotolerans. It holds 3 reactions and 2 genes.
The model file names no subsystems; reactions are grouped by the subsystem or pathway that their identifiers have in BiGG, VMH, KEGG or MetaCyc, so a group may be only a fragment of its pathway.

1. cis 2 Chloro 4 carboxymethylenebut 2 en 1 4 olide cis trans isomerase (rxn03142_c0), EC 5.2.1.10
   cis-2-Chlorodienelactone ⇌ trans-2-Chlorodienelactone  (cytosol_0)
   Genes: fig|6666666.295457.peg.3615

2. 2,4-dichlorophenol,NADPH:oxygen oxidoreductase(6-hydroxylating) (rxn02807_c0), EC 1.14.13.20
   NADPH + O2 + H+ + 2,4-Dichlorophenol ⇌ H2O + NADP + 3,5-Dichlorocatechol  (cytosol_0)
   Genes: fig|6666666.295457.peg.5330

3. 4 chlorophenol NADPH oxygen oxidoreductase 6 hydroxylating (rxn03741_c0), EC 1.14.13.-, 1.14.13.20, 1.14.13.7
   NADPH + O2 + H+ + p-Chlorophenol ⇌ H2O + NADP + 4-Chlorocatechol  (cytosol_0)
   Genes: fig|6666666.295457.peg.5330